# Bacterial secretion system - Staphylococcus schleiferi 1360-13
KEGG pathway ssch03070
Organism: Staphylococcus schleiferi 1360-13 (Prokaryotes > Bacteria > Bacilli > Staphylococcus)
The steps and any description are KEGG's general ones. This genome's genes are matched to them by orthology.
Class: Environmental Information Processing > Membrane transport

Genes:
LH95_05585: preprotein translocase subunit SecD [K12257]
LH95_10555: preprotein translocase subunit SecE [K03073]
LH95_09345: preprotein translocase subunit SecG [K03075]
LH95_03075: preprotein translocase subunit SecY [K03076]
secY (LH95_01195): preprotein translocase subunit SecY [K03076]
LH95_05580: preprotein translocase subunit YajC [K03210]
LH95_00400: membrane protein [K03217]
LH95_03660: membrane protein [K03217]
LH95_09490: preprotein translocase subunit SecA [K03070; EC 7.4.2.8]
LH95_01215: preprotein translocase subunit SecA [K03070; EC 7.4.2.8]
LH95_07620: cell division protein FtsY [K03110]
LH95_07610: signal recognition particle [K03106; EC 3.6.5.4]
